One subsystem of AGORA2 Salmonella enterica subsp enterica serovar Typhimurium str 4 74, a genome-scale metabolic model of Salmonella enterica subsp enterica serovar Typhimurium str 4 74, version 2.01: 3 reactions and 4 genes.

- 2,6-Dihydroxypseudooxynicotine + H2O <-> 2,6-Dihydroxypyridine + 4-Methylaminobutyrate + H+ in the cytosol. 2,6-dihydroxypseudooxynicotine hydrolase, encoded by AX02_RS14825 or WP_001098914.1.
- 2,3-Dimethylmalate <-> Propionate + Pyruvate in the cytosol. 2,3-Dimethylmalate pyruvate-lyase, encoded by WP_000640013.1.
- Methylitaconate <-> 2,3-Dimethylmaleate in the cytosol. Methylitaconate delta2-delta3-isomerase, encoded by WP_044815436.1.

Subsystem: Nicotine degradation